One subsystem of Path2Models BMID000000142318, a genome-scale metabolic model of Staphylococcus lugdunensis (strain N920143): 23 reactions and 17 genes.
The model assigns no subsystems; reactions are grouped by the KEGG pathway of their KEGG reaction, so a group may be only a fragment of its pathway. Arrows are two-way because the pipeline did not curate directions.

1. dihydrofolate:NAD+ oxidoreductase, EC 1.5.1.3
   H(+) + NADH(2-) + folate <-> dihydrofolate(2-) + NAD(+)  (intracellular)
   Genes: SLUG_15160

2. 5,6,7,8-tetrahydrofolate:NAD+ oxidoreductase, EC 1.5.1.3
   H(+) + NADH(2-) + dihydrofolate(2-) <-> (6S)-5,6,7,8-tetrahydrofolate + NAD(+)  (intracellular)
   Genes: SLUG_15160

3. 5,6,7,8-tetrahydrofolate:NAD+ oxidoreductase, EC 1.5.1.3
   2 H(+) + 2 NADH(2-) + folate <-> (6S)-5,6,7,8-tetrahydrofolate + 2 NAD(+)  (intracellular)
   Genes: SLUG_15160

4. 5,6,7,8-tetrahydrofolate:NADP+ oxidoreductase, EC 1.5.1.3
   H(+) + dihydrofolate(2-) + NADPH <-> NADP(+) + (6S)-5,6,7,8-tetrahydrofolate  (intracellular)
   Genes: SLUG_15160

5. dihydrofolate:NADP+ oxidoreductase, EC 1.5.1.3
   H(+) + NADPH + folate <-> dihydrofolate(2-) + NADP(+)  (intracellular)
   Genes: SLUG_15160

6. 7,8-dihydropteroate:L-glutamate ligase (ADP-forming), EC 6.3.2.12, 6.3.2.17
   H(+) + dihydrofolate(2-) + ADP + phosphate <-> ATP + L-glutamate + 7,8-dihydropteroate  (intracellular)
   Genes: SLUG_12630

7. 2-amino-4-hydroxy-6-hydroxymethyl-7,8-dihydropteridine-diphosphate:4-aminobenzoate 2-amino-4-hydroxydihydropteridine-6-methenyltransferase, EC 2.5.1.15
   2-Amino-4-hydroxy-6-hydroxymethyl-7,8-dihydropteridine diphosphate + 4-aminobenzoate <-> diphosphate(3-) + 7,8-dihydropteroate  (intracellular)
   Genes: SLUG_22940

8. 2-amino-4-hydroxy-6-hydroxymethyl-7,8-dihydropteridine:4-aminobenzoate 2-amino-4-hydroxydihydropteridine-6-methenyltransferase, EC 2.5.1.15
   H2O + 7,8-dihydropteroate <-> 4-aminobenzoate + 2-amino-6-(hydroxymethyl)-7,8-dihydropteridin-4-ol  (intracellular)
   Genes: SLUG_22940

9. ATP:2-amino-4-hydroxy-6-hydroxymethyl-7,8-dihydropteridine 6'-pyrophosphotransferase, EC 2.7.6.3
   H(+) + 2-Amino-4-hydroxy-6-hydroxymethyl-7,8-dihydropteridine diphosphate + AMP <-> ATP + 2-amino-6-(hydroxymethyl)-7,8-dihydropteridin-4-ol  (intracellular)
   Genes: SLUG_22920

10. 2-amino-4-hydroxy-6-(D-erythro-1,2,3-trihydroxypropyl)-7,8-dihydropteridine glycolaldehyde-lyase, EC 4.1.2.25
   7,8-dihydroneopterin <-> glycolaldehyde + 2-amino-6-(hydroxymethyl)-7,8-dihydropteridin-4-ol  (intracellular)
   Genes: SLUG_22930

11. 4-amino-4-deoxychorismate pyruvate-lyase, EC 4.1.3.38
   H(+) + pyruvate + 4-aminobenzoate <-> 4-amino-4-deoxychorismate(1-)  (intracellular)
   Genes: SLUG_20910

12. chorismate:L-glutamine aminotransferase, EC 2.6.1.85
   chorismate(2-) + L-glutamine zwitterion <-> 4-amino-4-deoxychorismate(1-) + L-glutamate  (intracellular)
   Genes: SLUG_20920

13. Tetrahydrofolyl-[Glu](n):L-glutamate gamma-ligase (ADP-forming), EC 6.3.2.17
   Tetrahydrofolyl-[Glu](n) + ATP + L-glutamate <-> Tetrahydrofolyl-[Glu](n) + ADP + phosphate  (intracellular)
   Genes: SLUG_12630

14. Tetrahydrofolate:L-glutamate gamma-ligase (ADP-forming), EC 6.3.2.17
   ATP + (6S)-5,6,7,8-tetrahydrofolate + L-glutamate <-> a tetrahydrofolate-glutamate + ADP + phosphate  (intracellular)
   Genes: SLUG_12630

15. GTP 8,9-lyase (cyclic pyranopterin monophosphate-forming), EC 4.1.99.18
   H2O + GTP <-> diphosphate(3-) + cyclic pyranopterin monophosphate hydrate  (intracellular)
   Genes: SLUG_07490 or SLUG_07550

16. R09395
   cyclic pyranopterin monophosphate hydrate + 2 a sulfur acceptor <-> Molybdopterin  (intracellular)
   Genes: SLUG_07520 or SLUG_07530

17. 5,6,7,8-tetrahydrofolate:NADP+ oxidoreductase, EC 1.5.1.3
   2 H(+) + 2 NADPH + folate <-> 2 NADP(+) + (6S)-5,6,7,8-tetrahydrofolate  (intracellular)
   Genes: SLUG_15160

18. 7-aminomethyl-7-carbaguanine:NADP+ oxidoreductase, EC 1.7.1.13
   3 H(+) + 7-cyano-7-deazaguanine + 2 NADPH <-> 7-ammoniomethyl-7-deazaguanine + 2 NADP(+)  (intracellular)
   Genes: SLUG_20760

19. 7-carboxy-7-carbaguanine:ammonia ligase (ADP-forming), EC 6.3.4.20
   H(+) + H2O + 7-cyano-7-deazaguanine + ADP + phosphate <-> NH4(+) + ATP + 7-carboxy-7-deazaguanine  (intracellular)
   Genes: SLUG_20940

20. 6-carboxy-5,6,7,8-tetrahydropterin ammonia-lyase, EC 4.3.99.3
   H(+) + 6-carboxy-5,6,7,8-tetrahydropterin <-> NH4(+) + 7-carboxy-7-deazaguanine  (intracellular)
   Genes: SLUG_20960

21. 2-Amino-4-hydroxy-6-(erythro-1,2,3-trihydroxypropyl) dihydropteridine triphosphate phosphohydrolase (alkaline optimum), EC 3.1.3.1
   3 H2O + 7,8-dihydroneopterin 3'-triphosphate(4-) <-> 2 H(+) + 3 phosphate + 7,8-dihydroneopterin  (intracellular)
   Genes: SLUG_03360

22. 2-amino-4-hydroxy-6-(erythro-1,2,3-trihydroxypropyl) dihydropteridine triphosphate lyase, EC 4.2.3.12
   H(+) + triphosphate(4-) + 6-pyruvoyl-5,6,7,8-tetrahydropterin <-> H(+) + 7,8-dihydroneopterin 3'-triphosphate(4-)  (intracellular)
   Genes: SLUG_02490 or SLUG_20950

23. 7,8-dihydroneopterin 3'-triphosphate acetaldehyde-lyase (6-carboxy-5,6,7,8-tetrahydropterin and triphosphate-forming), EC 4.1.2.50
   H(+) + H2O + 7,8-dihydroneopterin 3'-triphosphate(4-) <-> 2 H(+) + 6-carboxy-5,6,7,8-tetrahydropterin + triphosphate(4-) + acetaldehyde  (intracellular)
   Genes: SLUG_02490 or SLUG_20950

Genes: SLUG_15160, SLUG_20920, SLUG_20910, SLUG_12630, SLUG_22940, SLUG_22920, SLUG_22930, SLUG_03360, SLUG_02490, SLUG_20950, SLUG_07490, SLUG_07550, SLUG_07520, SLUG_07530, SLUG_20960, SLUG_20940, SLUG_20760

Subsystem: Folate biosynthesis